One subsystem of Lactobacillus salivarius strain L28 (Tjmoutinho/Lactobacillus), a genome-scale metabolic model of Ligilactobacillus salivarius: 8 reactions and 4 genes.
The model file names no subsystems; reactions are grouped by the subsystem or pathway that their identifiers have in BiGG, VMH, KEGG or MetaCyc, so a group may be only a fragment of its pathway.

1. chenodeoxycholoyltaurine amidohydrolase, EC 3.5.1.24, 3.5.1.74
   H2O + Taurochenodeoxycholate <-> Taurine + Chenodiol  (cytosol)
   Genes: 1624__SBML_DOTRSBML_DOT__peg_._1555 or 1624__SBML_DOTRSBML_DOT__peg_._1823

2. Taurocholate amidohydrolase, EC 3.5.1.24
   H2O + Taurocholate <-> Taurine + Cholate  (cytosol)
   Genes: 1624__SBML_DOTRSBML_DOT__peg_._1555 or 1624__SBML_DOTRSBML_DOT__peg_._1823

3. Glycocholate amidohydrolase, EC 3.5.1.24
   H2O + Glycocholate <-> Glycine + Cholate  (cytosol)
   Genes: 1624__SBML_DOTRSBML_DOT__peg_._1555 or 1624__SBML_DOTRSBML_DOT__peg_._1823

4. Glycochenodeoxycholate amidohydrolase, EC 3.5.1.24
   H2O + Glycochenodeoxycholate <-> Glycine + Chenodiol  (cytosol)
   Genes: 1624__SBML_DOTRSBML_DOT__peg_._1555 or 1624__SBML_DOTRSBML_DOT__peg_._1823

5. 3alpha,7alpha,12alpha-trihydroxy-5beta-cholanoyl-CoA:propanoyl-CoA C-acyltransferase, EC 2.3.1.176
   Propionyl-CoA + Choloyl-CoA <-> CoA + 3alpha,7alpha,12alpha-Trihydroxy-5beta-24-oxocholestanoyl-CoA  (cytosol)
   Genes: 1624__SBML_DOTRSBML_DOT__peg_._1826

6. 3alpha,7alpha,12alpha,24-tetrahydroxy-5beta-cholestanoyl-CoA:NAD+ oxidoreductase, EC 1.1.1.35
   NAD + 3alpha,7alpha,12alpha,24-Tetrahydroxy-5beta-cholestanoyl-CoA <-> NADH + H+ + 3alpha,7alpha,12alpha-Trihydroxy-5beta-24-oxocholestanoyl-CoA  (cytosol)
   Genes: 1624__SBML_DOTRSBML_DOT__peg_._1379

7. 3alpha,7alpha,24-trihydroxy-5beta-cholestanoyl-CoA:NAD+ oxidoreductase, EC 1.1.1.35
   NAD + 3alpha,7alpha,24-Trihydroxy-5beta-cholestanoyl-CoA <-> NADH + H+ + 3alpha,7alpha-Dihydroxy-5beta-24-oxocholestanoyl-CoA  (cytosol)
   Genes: 1624__SBML_DOTRSBML_DOT__peg_._1379

8. Propanoyl-CoA:acetyl-CoA C-acyltransferase, EC 2.3.1.176
   Propionyl-CoA + Chenodeoxycholoyl-CoA <-> CoA + 3alpha,7alpha-Dihydroxy-5beta-24-oxocholestanoyl-CoA  (cytosol)
   Genes: 1624__SBML_DOTRSBML_DOT__peg_._1826

Genes: 1624__SBML_DOTRSBML_DOT__peg_._1555, 1624__SBML_DOTRSBML_DOT__peg_._1823, 1624__SBML_DOTRSBML_DOT__peg_._1826, 1624__SBML_DOTRSBML_DOT__peg_._1379

Subsystem: Primary bile acid biosynthesis